Dickeya_0 (cgj-tang/MAMBO_MCMC_run): Pyrimidine metabolism
Organism: Dickeya parazeae Ech586
64 reactions and 43 genes.
The model file names no subsystems; reactions are grouped by the subsystem or pathway that their identifiers have in BiGG, VMH, KEGG or MetaCyc, so a group may be only a fragment of its pathway.

reaction | equation | compartment | EC | gene rule | PMID
rxn00364_c0: ATP:CMP phosphotransferase | ATP + CMP + H+ <-> ADP + CDP | cytosol_0 | 2.7.4.14, 2.7.4.25 | fig|590409.4.peg.2296 | -
rxn06076_c0: 2'-Deoxycytidine diphosphate:oxidized-thioredoxin 2'-oxidoreductase | CDP + trdrd -> H2O + dCDP + trdox | cytosol_0 | 1.17.4.1 | (fig|590409.4.peg.1103) or (fig|590409.4.peg.1104) | -
rxn01673_c0: ATP dCDP phosphotransferase | ATP + dCDP <-> ADP + dCTP | cytosol_0 | 2.7.4.6 | fig|590409.4.peg.3069 | -
rxn01705_c0: dCTP:cytidine 5'-phosphotransferase | dCTP + Cytidine <-> CMP + H+ + dCDP | cytosol_0 | 2.7.1.48 | fig|590409.4.peg.1259 | -
rxn01219_c0: ATP dCMP phosphotransferase | ATP + H+ + dCMP <-> ADP + dCDP | cytosol_0 | 2.7.4.14, 2.7.4.25 | fig|590409.4.peg.2296 | -
rxn01674_c0: dCTP:uridine 5'-phosphotransferase | Uridine + dCTP <-> H+ + UMP + dCDP | cytosol_0 | 2.7.1.48 | fig|590409.4.peg.1259 | -
rxn01129_c0: dATP:uridine 5'-phosphotransferase | dATP + Uridine <-> H+ + UMP + dADP | cytosol_0 | 2.7.1.48 | fig|590409.4.peg.1259 | -
rxn01516_c0: dTTP:uridine 5'-phosphotransferase | Uridine + TTP <-> H+ + UMP + dTDP | cytosol_0 | 2.7.1.48 | fig|590409.4.peg.1259 | -
rxn00708_c0: Uridine 5'-monophosphate phosphohydrolase | H2O + UMP -> Phosphate + Uridine | cytosol_0 | 3.1.3.5 | fig|590409.4.peg.1093 | -
rxn00712_c0: UTP:uridine 5'-phosphotransferase | UTP + Uridine <-> UDP + H+ + UMP | cytosol_0 | 2.7.1.48 | fig|590409.4.peg.1259 | -
rxn01370_c0: dGTP:uridine 5'-phosphotransferase | dGTP + Uridine <-> H+ + UMP + dGDP | cytosol_0 | 2.7.1.48 | fig|590409.4.peg.1259 | -
rxn00713_c0: GTP:uridine 5'-phosphotransferase | GTP + Uridine <-> GDP + H+ + UMP | cytosol_0 | 2.7.1.48 | fig|590409.4.peg.1259 | -
rxn00119_c0: ATP UMP phosphotransferase | ATP + H+ + UMP <-> ADP + UDP | cytosol_0 | 2.7.4.14, 2.7.4.22, 2.7.4.4 | (fig|590409.4.peg.1090) or (fig|590409.4.peg.4148) | -
rxn00709_c0: ATP:uridine 5'-phosphotransferase | ATP + Uridine <-> ADP + H+ + UMP | cytosol_0 | 2.7.1.48 | fig|590409.4.peg.1259 | -
rxn01679_c0: dUTP:uridine 5'-phosphotransferase | Uridine + dUTP <-> H+ + UMP + dUDP | cytosol_0 | 2.7.1.48 | fig|590409.4.peg.1259 | -
rxn00715_c0: ITP:uridine 5'-phosphotransferase | ITP + Uridine <-> H+ + IDP + UMP | cytosol_0 | 2.7.1.48 | fig|590409.4.peg.1259 | -
rxn00707_c0: ITP:cytidine 5'-phosphotransferase | ITP + Cytidine <-> CMP + H+ + IDP | cytosol_0 | 2.7.1.48 | fig|590409.4.peg.2296 | -
rxn01706_c0: dUTP:cytidine 5'-phosphotransferase | dUTP + Cytidine <-> CMP + H+ + dUDP | cytosol_0 | 2.7.1.48 | fig|590409.4.peg.1259 | -
rxn01678_c0: ATP dUDP phosphotransferase | ATP + dUDP <-> ADP + dUTP | cytosol_0 | 2.7.4.6 | fig|590409.4.peg.3069 | -
rxn01519_c0: dUTP nucleotidohydrolase | H2O + dUTP -> PPi + 2 H+ + dUMP | cytosol_0 | 3.6.1.19, 3.6.1.23 | (fig|590409.4.peg.148) or (fig|590409.4.peg.3373) | -
rxn01518_c0: ATP:deoxyuridine 5'-phosphotransferase | ATP + Deoxyuridine <-> ADP + H+ + dUMP | cytosol_0 | 2.7.1.21 | fig|590409.4.peg.2160 | -
rxn05059_c0: dCTP aminohydrolase (dUMP-forming) | 2 H2O + dCTP <-> PPi + NH3 + H+ + dUMP | cytosol_0 | 3.5.4.30 | fig|590409.4.peg.2513 | -
rxn01517_c0: ATP dUMP phosphotransferase | ATP + H+ + dUMP <-> ADP + dUDP | cytosol_0 | 2.7.4.4, 2.7.4.9 | fig|590409.4.peg.4148 | -
rxn01521_c0: 2 Deoxyuridine 5 monophosphate phosphohydrolase | H2O + dUMP -> Phosphate + Deoxyuridine | cytosol_0 | 3.1.3.5 | fig|590409.4.peg.1093 | -
rxn01799_c0: deoxyuridine:orthophosphate 2-deoxy-D-ribosyltransferase | Phosphate + Deoxyuridine <-> Uracil + deoxyribose-1-phosphate | cytosol_0 | 2.4.2.1, 2.4.2.23, 2.4.2.3 | fig|590409.4.peg.637 | -
rxn00776_c0: uracil hydro lyase adding D ribose 5 phosphatepseudouridine 5 phosphate forming | Uracil + ribose-5-phosphate -> H2O + Pseudouridine 5'-phosphate | cytosol_0 | 3.2.-.-, 4.2.1.70 | ((fig|590409.4.peg.618) and (fig|590409.4.peg.2786)) or ((fig|590409.4.peg.1583) and (fig|590409.4.peg.3175) and (fig|590409.4.peg.2399) and (fig|590409.4.peg.1940) and (fig|590409.4.peg.2128) and (fig|590409.4.peg.3597)) | -
rxn00711_c0: UMP diphosphate phospho alpha D ribosyltransferase | Uracil + PRPP -> PPi + H+ + UMP | cytosol_0 | 2.4.2.9 | (fig|590409.4.peg.1135) and unknown gene | -
rxn01366_c0: Uridine phosphate alpha D ribosyltransferase | Phosphate + Uridine <-> Uracil + Ribose 1-phosphate | cytosol_0 | 2.4.2.2, 2.4.2.3 | fig|590409.4.peg.183 | -
rxn01146_c0: thymidine phosphate deoxy alpha D ribosyltransferase | Phosphate + Thymidine <-> Thymine + deoxyribose-1-phosphate | cytosol_0 | 2.4.2.2, 2.4.2.4 | fig|590409.4.peg.635 | -
rxn01520_c0: 5,10-Methylenetetrahydrofolate:dUMP C-methyltransferase | 5-10-Methylenetetrahydrofolate + dUMP -> dTMP + Dihydrofolate | cytosol_0 | 2.1.1.45 | fig|590409.4.peg.923 | -
rxn01145_c0: Thymidylate 5'-phosphohydrolase | H2O + dTMP -> Phosphate + Thymidine | cytosol_0 | 3.1.3.35, 3.1.3.5 | fig|590409.4.peg.1093 | -
rxn01143_c0: ATP:thymidine 5'-phosphotransferase | ATP + Thymidine <-> ADP + H+ + dTMP | cytosol_0 | 2.7.1.21 | fig|590409.4.peg.2160 | -
rxn01513_c0: ATP:dTMP phosphotransferase | ATP + H+ + dTMP <-> ADP + dTDP | cytosol_0 | 2.7.4.12, 2.7.4.13, 2.7.4.9 | fig|590409.4.peg.1595 | -
rxn01515_c0: dTTP:cytidine 5'-phosphotransferase | TTP + Cytidine <-> CMP + H+ + dTDP | cytosol_0 | 2.7.1.48 | fig|590409.4.peg.1259 | -
rxn01512_c0: ATP dTDP phosphotransferase | ATP + dTDP <-> ADP + TTP | cytosol_0 | 2.7.4.6 | fig|590409.4.peg.3069 | -
rxn01510_c0: dGTP:cytidine 5'-phosphotransferase | dGTP + Cytidine <-> CMP + H+ + dGDP | cytosol_0 | 2.7.1.48 | fig|590409.4.peg.1259 | -
rxn01128_c0: dATP:cytidine 5'-phosphotransferase | dATP + Cytidine <-> CMP + H+ + dADP | cytosol_0 | 2.7.1.48 | fig|590409.4.peg.1259 | -
rxn01672_c0: dCTP aminohydrolase | H2O + H+ + dCTP -> NH3 + dUTP | cytosol_0 | 3.5.4.13 | fig|590409.4.peg.1260 | -
rxn05289_c0: NADPH oxidized thioredoxin oxidoreductase | NADPH + H+ + trdox <-> NADP + trdrd | cytosol_0 | 1.6.4.5, 1.8.1.9 | fig|590409.4.peg.2319 | -
rxn05235_c0: 2 Deoxyuridine 5 triphosphate oxydized thioredoxin 2 oxidoreductase | CTP + trdrd -> H2O + dCTP + trdox | cytosol_0 | 1.17.4.2 | fig|590409.4.peg.368 | -
rxn05236_c0: 2 Deoxyuridine 5 triphosphate oxydized thioredoxin 2 oxidoreductase | UTP + trdrd -> H2O + dUTP + trdox | cytosol_0 | 1.17.4.2 | fig|590409.4.peg.368 | -
rxn06075_c0: 2 Deoxyuridine 5 diphosphate oxidized thioredoxin 2 oxidoreductase | UDP + trdrd -> H2O + dUDP + trdox | cytosol_0 | 1.17.4.1 | (fig|590409.4.peg.1103) or (fig|590409.4.peg.1104) | -
rxn00409_c0: ATP CDP phosphotransferase | ATP + CDP <-> ADP + CTP | cytosol_0 | 2.7.4.6 | fig|590409.4.peg.3069 | -
rxn00410_c0: UTP:ammonia ligase(ADP-forming) | ATP + NH3 + UTP <-> ADP + Phosphate + CTP + 2 H+ | cytosol_0 | 6.3.4.2 | (fig|590409.4.peg.3351) or (fig|590409.4.peg.81) | -
rxn00407_c0: CTP aminohydrolase | H2O + CTP + H+ -> NH3 + UTP | cytosol_0 | 3.5.4.13 | fig|590409.4.peg.1260 | -
rxn00412_c0: UTP L glutamine amido ligase ADP forming | H2O + ATP + L-Glutamine + UTP -> ADP + Phosphate + L-Glutamate + CTP + 2 H+ | cytosol_0 | 6.3.4.2 | (fig|590409.4.peg.3351) or (fig|590409.4.peg.81) | -
rxn00368_c0: UTP:cytidine 5'-phosphotransferase | UTP + Cytidine <-> UDP + CMP + H+ | cytosol_0 | 2.7.1.48 | fig|590409.4.peg.1259 | -
rxn00117_c0: ATP UDP phosphotransferase | ATP + UDP <-> ADP + UTP | cytosol_0 | 2.7.4.6 | fig|590409.4.peg.3069 | -
rxn01218_c0: 2'-Deoxycytidine 5'-monophosphate phosphohydrolase | H2O + dCMP -> Phosphate + Deoxycytidine | cytosol_0 | 3.1.3.-, 3.1.3.5 | fig|590409.4.peg.1093 | -
rxn01800_c0: Deoxycytidine aminohydrolase | H2O + H+ + Deoxycytidine -> NH3 + Deoxyuridine | cytosol_0 | 3.5.4.14, 3.5.4.5 | (fig|590409.4.peg.2513) or (fig|590409.4.peg.2973) | -
rxn00717_c0: Cytosine aminohydrolase | H2O + H+ + Cytosine -> NH3 + Uracil | cytosol_0 | 3.5.4.1 | fig|590409.4.peg.3413 | -
rxn00212_c0: UDP glucose glucophosphohydrolase | H2O + UDP-glucose -> 2 H+ + Glucose-1-phosphate + UMP | cytosol_0 | 3.6.1.45, 3.6.1.8, 3.6.1.9 | fig|590409.4.peg.1093 | -
rxn01362_c0: Orotidine 5 phosphate diphosphate phospho alpha D ribosyl transferase | PRPP + Orotate -> PPi + H+ + Orotidylic acid | cytosol_0 | 2.4.2.10 | (fig|590409.4.peg.146) or (fig|590409.4.peg.2780) | -
rxn00710_c0: orotidine 5 phosphate carboxy lyase UMP forming | H+ + Orotidylic acid -> CO2 + UMP | cytosol_0 | 4.1.1.23 | fig|590409.4.peg.1697 | -
rxn01465_c0: (S)-Dihydroorotate amidohydrolase | H2O + S-Dihydroorotate <-> H+ + N-Carbamoyl-L-aspartate | cytosol_0 | 3.5.2.3 | (fig|590409.4.peg.1579) or (fig|590409.4.peg.2970) | -
rxn02762_c0: 2',3'-Cyclic CMP 3'-nucleotidohydrolase | H2O + 2',3'-Cyclic CMP -> H+ + 3'-CMP | cytosol_0 | 3.1.4.16 | fig|590409.4.peg.3390 | -
rxn00363_c0: Cytidine-5'-monophosphate phosphohydrolase | H2O + CMP -> Phosphate + Cytidine | cytosol_0 | 3.1.3.5, 3.1.3.91 | fig|590409.4.peg.1093 | -
rxn00369_c0: GTP:cytidine 5'-phosphotransferase | GTP + Cytidine <-> GDP + CMP + H+ | cytosol_0 | 2.7.1.-, 2.7.1.48 | fig|590409.4.peg.1259 | -
rxn00365_c0: ATP:cytidine 5'-phosphotransferase | ATP + Cytidine <-> ADP + CMP + H+ | cytosol_0 | 2.7.1.-, 2.7.1.213, 2.7.1.48 | fig|590409.4.peg.1259 | -
rxn01368_c0: Cytidine aminohydrolase | H2O + H+ + Cytidine -> NH3 + Uridine | cytosol_0 | 3.5.4.5 | (fig|590409.4.peg.2513) or (fig|590409.4.peg.2973) | -
rxn02522_c0: 2',3'-Cyclic UMP 3'-nucleotidohydrolase | H2O + 2',3'-Cyclic UMP -> H+ + 3'-UMP | cytosol_0 | 3.1.4.16 | fig|590409.4.peg.3390 | -
rxn01025_c0: 5-Methylcytosine aminohydrolase | H2O + H+ + 5-Methylcytosine -> NH3 + Thymine | cytosol_0 | 3.5.4.1 | fig|590409.4.peg.3413 | -
rxn00414_c0: hydrogen carbonate L glutamine amido ligase ADP forming carbamate phosphorylating | H2O + 2 ATP + L-Glutamine + H2CO3 -> 2 ADP + Phosphate + L-Glutamate + 2 H+ + Carbamoylphosphate | cytosol_0 | 6.3.5.5 | (fig|590409.4.peg.3611) and (fig|590409.4.peg.3610) | -
rxn01018_c0: Carbamoyl-phosphate:L-aspartate carbamoyltransferase | L-Aspartate + Carbamoylphosphate -> Phosphate + H+ + N-Carbamoyl-L-aspartate | cytosol_0 | 2.1.3.2 | (fig|590409.4.peg.382) or (fig|590409.4.peg.381) | -

Genes: fig|590409.4.peg.2296, fig|590409.4.peg.3069, fig|590409.4.peg.1259, fig|590409.4.peg.1093, fig|590409.4.peg.368, fig|590409.4.peg.1697, fig|590409.4.peg.3413, fig|590409.4.peg.146, fig|590409.4.peg.2780, fig|590409.4.peg.1579, fig|590409.4.peg.2970, fig|590409.4.peg.3390, fig|590409.4.peg.635, fig|590409.4.peg.2160, fig|590409.4.peg.618, fig|590409.4.peg.2786, fig|590409.4.peg.1583, fig|590409.4.peg.3175, fig|590409.4.peg.2399, fig|590409.4.peg.1940, fig|590409.4.peg.2128, fig|590409.4.peg.3597, fig|590409.4.peg.1135, fig|590409.4.peg.3351, fig|590409.4.peg.81, fig|590409.4.peg.382, fig|590409.4.peg.381, fig|590409.4.peg.1260, fig|590409.4.peg.3611, fig|590409.4.peg.3610, fig|590409.4.peg.2513, fig|590409.4.peg.183, fig|590409.4.peg.4148, fig|590409.4.peg.2973, fig|590409.4.peg.1103, fig|590409.4.peg.1104, fig|590409.4.peg.1090, fig|590409.4.peg.637, fig|590409.4.peg.148, fig|590409.4.peg.3373, fig|590409.4.peg.1595, fig|590409.4.peg.2319, fig|590409.4.peg.923